Aromatic Compounds Degradation, Nicotinic acid pathway in an organism or community that the file does not name
Subsystem of SRR9219953.asm1 (Gibbons-Lab/2021_microbiome_course_data), a genome-scale metabolic model of an organism or community that the file does not name. It holds 6 reactions and 1 gene.
The model file names no subsystems; reactions are grouped by the subsystem or pathway that their identifiers have in BiGG, VMH, KEGG or MetaCyc, so a group may be only a fragment of its pathway.

1. Nicotinic acid 6 Hydroxylase
   Nicotinate + 0.5 O2 => 6-Hydroxynicotinate  (cytosol)
   Genes: k141_84_242
   MetaNetX MNXR101859

2. 6 hydroxynicotinic acid monooxygenase, EC 1.14.13.114
   6-Hydroxynicotinate + 2 H+ + NADH + O2 => CO2 + 2,5-Dihydroxypyridine + H2O + NAD+  (cytosol)
   Rhea 27333, 27334; KEGG R08764; MetaNetX MNXR95097

3. 2 5 dihydroxypyridine dioxygenase, EC 1.13.11.9
   2,5-Dihydroxypyridine + O2 => H+ + N-Formyl maleamic acid  (cytosol)
   Rhea 27522, 27523; KEGG R09125; MetaNetX MNXR103381

4. N Formyl maleate deformylase, EC 3.5.1.106
   H2O + N-Formyl maleamic acid => Formate + H+ + Maleamate  (cytosol)
   Rhea 30843, 30844; KEGG R09126; MetaNetX MNXR101944

5. Pyrazinamidase, EC 3.5.1.107
   H2O + Maleamate => Maleate + Ammonium  (cytosol)
   Rhea 27385, 27386; KEGG R03540; MetaNetX MNXR101345

6. Maleate cis trans isomerase, EC 5.2.1.1
   Maleate <=> Fumarate  (cytosol)
   Rhea 13169, 13170; KEGG R01087; MetaNetX MNXR101342